Enterobacter-Hormaechei (paromita98/RECONSTRUCTION-OF-GENOME-SCALE-METABOLIC-MODEL): NAD de novo biosynthesis III
Organism: Enterobacter hormaechei
9 reactions and 6 genes.

- ATP + Nicotinamide ribonucleotide <-> PPi + NAD in the cytosol. ATP:nicotinamide-nucleotide adenylyltransferase (EC 2.7.7.1), encoded by NZ_CP035385_1_1264856_1264218 or NZ_CP035385_1_627656_628882.
- H2O + NAD + L-Aspartate <-> H+ + NH3 + NADH + Oxaloacetate in the cytosol. L-aspartate:NAD+ oxidoreductase (deaminating) (EC 1.4.1.21), encoded by NZ_CP035385_1_3870955_3870197.
- H2O + NADP + L-Aspartate <-> H+ + NH3 + NADPH + Oxaloacetate in the cytosol. L-aspartate:NADP+ oxidoreductase (deaminating) (EC 1.4.1.21), encoded by NZ_CP035385_1_3870955_3870197.
- NADP + L-Aspartate -> 2 H+ + NADPH + Iminoaspartate in the cytosol. L-aspartate:NADP+ oxidoreductase (deaminating) (EC 1.4.1.21), encoded by NZ_CP035385_1_3870955_3870197.
- Iminoaspartate + Glycerone-phosphate -> 2 H2O + Phosphate + Quinolinate in the cytosol. glycerone phosphate:iminosuccinate alkyltransferase (cyclizing) (EC 2.5.1.72), encoded by NZ_CP035385_1_1346061_1347050.
- H+ + PRPP + Quinolinate -> PPi + CO2 + Nicotinate ribonucleotide in the cytosol. Nicotinate-nucleotide:pyrophosphate phosphoribosyltransferase (carboxylating) (EC 2.4.2.19), encoded by NZ_CP035385_1_744285_743395.
- ATP + Nicotinate ribonucleotide <-> PPi + Deamido-NAD in the cytosol. ATP:nicotinamide-nucleotide adenylyltransferase (EC 2.7.7.1), encoded by NZ_CP035385_1_1264856_1264218 or NZ_CP035385_1_627656_628882.
- NH3 + ATP + Deamido-NAD -> PPi + 2 H+ + NAD + AMP in the cytosol. deamido-NAD+:ammonia ligase (AMP-forming) (EC 6.3.1.5), encoded by NZ_CP035385_1_1924519_1923698.
- NAD + L-Aspartate -> 2 H+ + NADH + Iminoaspartate in the cytosol. L-aspartate:NAD+ oxidoreductase (deaminating) (EC 1.4.1.21), encoded by NZ_CP035385_1_3870955_3870197.

Genes: NZ_CP035385_1_1264856_1264218, NZ_CP035385_1_627656_628882, NZ_CP035385_1_1924519_1923698, NZ_CP035385_1_744285_743395, NZ_CP035385_1_1346061_1347050, NZ_CP035385_1_3870955_3870197